Citrate cycle (TCA cycle) in Desulfurivibrio alkaliphilus AHT 2
Subsystem of KBase model GCF_000092205.1, a genome-scale metabolic model of Desulfurivibrio alkaliphilus AHT 2. It holds 7 reactions and 6 genes.
The model file names no subsystems; reactions are grouped by the subsystem or pathway that their identifiers have in BiGG, VMH, KEGG or MetaCyc, so a group may be only a fragment of its pathway.

1. (S)-malate:NAD+ oxidoreductase, EC 1.1.1.299, 1.1.1.37
   NAD + L-Malate <-> NADH + Oxaloacetate + H+  (cytosol)
   Genes: DAAHT2_RS04815
   KEGG R00342

2. acetyl-CoA:oxaloacetate C-acetyltransferase (thioester-hydrolysing), EC 2.3.3.1, 2.3.3.16, 2.3.3.3
   H2O + Acetyl-CoA + Oxaloacetate -> CoA + H+ + Citrate  (cytosol)
   Genes: DAAHT2_RS08425
   KEGG R00351

3. citrate hydro-lyase (cis-aconitate-forming), EC 4.2.1.3, 4.2.1.4
   Citrate <-> H2O + cis-Aconitate  (cytosol)
   Genes: DAAHT2_RS08730
   KEGG R01325

4. isocitrate hydro-lyase (cis-aconitate-forming), EC 4.2.1.3
   Isocitrate <-> H2O + cis-Aconitate  (cytosol)
   Genes: DAAHT2_RS08730
   KEGG R01900

5. (S)-malate hydro-lyase (fumarate-forming), EC 4.2.1.2
   L-Malate <-> H2O + Fumarate  (cytosol)
   Genes: DAAHT2_RS06120 and DAAHT2_RS06115
   KEGG R01082

6. Isocitrate:NADP+ oxidoreductase (decarboxylating), EC 1.1.1.42
   NADP + Isocitrate <-> NADPH + H+ + Oxalosuccinate  (cytosol)
   Genes: DAAHT2_RS06300
   KEGG R01899

7. oxalosuccinate carboxy-lyase (2-oxoglutarate-forming), EC 1.1.1.42, 4.1.1.-
   H+ + Oxalosuccinate -> CO2 + 2-Oxoglutarate  (cytosol)
   Genes: DAAHT2_RS06300
   KEGG R00268